Pathway: Amino sugar and nucleotide sugar metabolism - Bacillus sp. H15-1
KEGG pathway bach00520
Organism: Bacillus sp. H15-1 (Prokaryotes > Bacteria > Bacilli > Bacillus)
The steps and any description are KEGG's general ones. This genome's genes are matched to them by orthology.
Only part of this genome's gene assignments is listed here.
Class: Metabolism > Glycan biosynthesis and metabolism

Reactions
  UDP-glucose <=> UDP-alpha-D-galactose (R00291, EC 5.1.3.2). Catalysed by UDP-glucose 4-epimerase: BSZ43_06510.
  D-Glucose 1-phosphate <=> ADP-glucose. ATP + D-Glucose 1-phosphate <=> Diphosphate + ADP-glucose (R00948, EC 2.7.7.27). Catalysed by glucose-1-phosphate adenylyltransferase: BSZ43_15980.
